Tryptophan metabolism in Hutsoniella sourekii ATCC 700629
Subsystem of 1408438.3 (emmamglass/ProbioticsAndWomensHealth), a genome-scale metabolic model of Hutsoniella sourekii ATCC 700629. It holds 9 reactions and 9 genes.
The model file names no subsystems; reactions are grouped by the subsystem or pathway that their identifiers have in BiGG, VMH, KEGG or MetaCyc, so a group may be only a fragment of its pathway.
Identifiers like dko:I596_660 are KEGG genes, often of other species, which seem to stand in for this genome's matching genes.

1. 2-Aminomuconate Aminohydrolase, EC 3.5.99.5
   o-Aminomuconate + H2O -> NH3 + 4-Oxalocrotonate  (cytosol)
   Genes: dko:I596_660 or rti:DC20_11895

2. 5-Hydroxyindoleacetaldehyde:NAD+ oxidoreductase, EC 1.2.1.3
   5-Hydroxyindoleacetaldehyde + H2O + NAD <-> 5-Hydroxyindoleacetate + NADH + 2 H+  (cytosol)
   Genes: tkr:C7K43_03385 or phar:NCTC13077_00186

3. Indole-3-acetaldehyde:NAD+ oxidoreductase, EC 1.2.1.3
   Indoleacetaldehyde + H2O + NAD <-> Indoleacetate + NADH + 2 H+  (cytosol)
   Genes: tkr:C7K43_03385 or phar:NCTC13077_00186

4. Indole Acetamide Hydrolase, EC 3.5.1.4
   Indole-3-acetamide + H2O -> NH3 + Indoleacetate  (cytosol)
   Genes: lagg:B0E33_10030 or abae:CL176_08690 or vei:Veis_0353

5. Hydorogen-peroxide:hydrogen-peroxide oxidoreductase, EC 1.11.1.21, 1.11.1.6
   2 3-Hydroxyanthranilate + 4 O2 -> 2 O2- + Cinnavalininate + 2 H2O2 + 2 H+  (cytosol)
   Genes: rsa:RSal33209_0845

6. Arylformamidase, EC 3.5.1.9
   N-Formylkynurenine + H2O <-> L-Kynurenine + Formate + H+  (cytosol)
   Genes: smu:SMU_1172c

7. Aryl-formylamine amidohydrolase, EC 3.5.1.9
   5-Hydroxy-N-formylkynurenine + H2O <-> 5-Hydroxykynurenine + Formate + H+  (cytosol)
   Genes: smu:SMU_1172c

8. N-Formylanthranilate amidohydrolase, EC 3.5.1.9
   Formylanthranilate + H2O <-> Formate + H+ + Anthranilate  (cytosol)
   Genes: smu:SMU_1172c

9. 2-Oxoadipate Dehydrogenase Complex, EC 1.2.4.2, 1.8.1.4, 2.3.1.61
   NAD + CoA + 2-Oxoadipate <-> Glutaryl-CoA + NADH + CO2  (cytosol)

Genes: dko:I596_660, rti:DC20_11895, tkr:C7K43_03385, phar:NCTC13077_00186, lagg:B0E33_10030, abae:CL176_08690, vei:Veis_0353, rsa:RSal33209_0845, smu:SMU_1172c